drosopterin and aurodrosopterin biosynthesis in Ectocarpus
Subsystem of fwgem Ectocarpus sp6 SP, a genome-scale metabolic model of Ectocarpus. It holds 3 reactions and 4 genes.

- GTP + H2O => H+ + formate + 7,8-dihydroneopterin 3'-triphosphate in the cytosol. GTP 7,8-8,9-dihydrolase, encoded by Ecto_sp6_S_contig11_1194_1.
- 7,8-dihydroneopterin 3'-triphosphate => (6R)-6-pyruvoyl-5,6,7,8-tetrahydropterin + triphosphate + H+ in the cytosol. 2-Amino-4-hydroxy-6-(erythro-1,2,3-trihydroxypropyl), encoded by Ecto_sp6_S_contig3_9065_1.
- 7,8-dihydropterin + H2O + H+ => 7,8-dihydrolumazine + ammonium in the cytosol. dihydropterin deaminase, encoded by (Ecto_sp6_S_contig6_14546_1) or (Ecto_sp6_S_contig125_2454_1).